One subsystem of KBase model GCF_000092425.1, a genome-scale metabolic model of Truepera radiovictrix DSM 17093: 3 reactions and 3 genes.
The model file names no subsystems; reactions are grouped by the subsystem or pathway that their identifiers have in BiGG, VMH, KEGG or MetaCyc, so a group may be only a fragment of its pathway.

- H2O + 3-Hydroxy-L-kynurenine -> L-Alanine + H+ + 3-Hydroxyanthranilate in the cytosol. 3-Hydroxy-L-kynurenine hydrolase (EC 3.7.1.3), encoded by TRAD_RS11780. KEGG R02668.
- H2O + N-Formylkynurenine <-> Formate + H+ + L-Kynurenine in the cytosol. N-Formyl-L-kynurenine amidohydrolase (EC 3.5.1.9), encoded by TRAD_RS11785. KEGG R01959.
- H2O + Indole-3-acetamide -> NH3 + Indoleacetate in the cytosol. Indole-3-acetamide amidohydrolase (EC 3.5.1.4), encoded by TRAD_RS00300. KEGG R03096.

Subsystem: Tryptophan metabolism